One subsystem of bin_140 (David-Lee86/min-com-choc), a genome-scale metabolic model of an organism or community that the file does not name: 4 reactions and 2 genes.

- (R)-4'-phosphopantothenate + L-cysteine + CTP → (R)-4'-phosphopantothenoyl-L-cysteine + diphosphate + CMP + H+ in the cytosol. phosphopantothenate-cysteine ligase, no gene assigned.
- H+ + (R)-4'-phosphopantothenoyl-L-cysteine → 4'-phosphopantetheine + CO2 in the cytosol. N-[(R)-4'-Phosphopantothenoyl]-L-cysteine carboxy-lyase, no gene assigned.
- H+ + 4'-phosphopantetheine + ATP → 3'-dephospho-CoA + diphosphate in the cytosol. ATP:pantetheine-4'-phosphate adenylyltransferase, encoded by bin_140_contig1_4961_5443_+.
- 3'-dephospho-CoA + ATP → CoA + ADP + H+ in the cytosol. ATP:dephospho-CoA 3'-phosphotransferase, encoded by bin_140_contig36_1982_2521_-.

Subsystem: coenzyme A biosynthesis I (prokaryotic)